One subsystem of Lactobacillus helveticus DSM 20075 = CGMCC 1.1877 (Tjmoutinho/Lactobacillus), a genome-scale metabolic model of Lactobacillus helveticus DSM 20075 = CGMCC 1.1877: 6 reactions and 6 genes.
The model file names no subsystems; reactions are grouped by the subsystem or pathway that their identifiers have in BiGG, VMH, KEGG or MetaCyc, so a group may be only a fragment of its pathway.

- H2O + Anserine <-> beta-Alanine + 1-Methylhistidine in the cytosol. beta-Alanyl-N(pai)-methyl-L-histidine hydrolase (EC 3.4.13.20, 3.4.13.5), encoded by 585520_._12_._peg_._1638.
- H2O + N-Formyl-L-aspartate <-> L-Aspartate + Formate in the cytosol. N-Formyl-L-aspartate amidohydrolase (EC 3.5.1.15, 3.5.1.8), encoded by 585520_._12_._peg_._318.
- L-Glutamate + Formamide -> H2O + N-Formimino-L-glutamate in the cytosol. N-Formimino-L-glutamate formiminohydrolase (EC 3.5.3.8), encoded by 585520_._12_._peg_._1149.
- L-Glutamate + 5-Formiminotetrahydrofolate <-> Tetrahydrofolate + N-Formimino-L-glutamate in the cytosol. 5-Formiminotetrahydrofolate:L-glutamate N-formiminotransferase (EC 2.1.2.5), encoded by 585520_._12_._peg_._1093.
- H+ + L-Histidine <-> CO2 + Histamine in the cytosol. L-histidine carboxy-lyase (histamine-forming) (EC 4.1.1.22, 4.1.1.28), encoded by 585520_._12_._peg_._544.
- D-erythro-imidazol-glycerol-phosphate -> H2O + imidazole acetol-phosphate in the cytosol. D-erythro-1-(Imidazol-4-yl)glycerol 3-phosphate hydro-lyase (EC 4.2.1.19), encoded by 585520_._12_._peg_._1917.

Genes: 585520_._12_._peg_._1638, 585520_._12_._peg_._318, 585520_._12_._peg_._1149, 585520_._12_._peg_._544, 585520_._12_._peg_._1917, 585520_._12_._peg_._1093

Subsystem: Histidine metabolism